One subsystem of BY (cumbof/muODE), a genome-scale metabolic model of an organism or community that the file does not name: 4 reactions and 4 genes.

reaction | equation | compartment | EC | gene rule | PMID
L-Leucine:2-oxoglutarate aminotransferase | 2-Oxoglutarate + L-Leucine <=> L-Glutamate + 4MOP | cytosol | 2.6.1.42 | CM170637_1_239 | -
L-Valine:2-oxoglutarate aminotransferase | 2-Oxoglutarate + L-Valine <=> L-Glutamate + 3-Methyl-2-oxobutanoate | cytosol | 2.6.1.42 | CM170637_1_239 | -
L-Isoleucine:2-oxoglutarate aminotransferase | 2-Oxoglutarate + L-Isoleucine <=> L-Glutamate + 3MOP | cytosol | 2.6.1.42 | CM170637_1_239 | -
2-oxobutanoate:ferredoxin 2-oxidoreductase (CoA-propionylating) | CoA + 2-Oxobutyrate + 2 Oxidizedferredoxin => H+ + CO2 + Propionyl-CoA + 2 Reducedferredoxin | cytosol | 1.2.7.1 | CM170637_1_4351 and CM170637_1_4353 and CM170637_1_4354 | -

Subsystem: L-leucine degradation V (oxidative Stickland reaction)